One subsystem of 56425.4 (emmamglass/ProbioticsAndWomensHealth), a genome-scale metabolic model of Mycobacterium bohemicum: 7 reactions and 26 genes.
The model file names no subsystems; reactions are grouped by the subsystem or pathway that their identifiers have in BiGG, VMH, KEGG or MetaCyc, so a group may be only a fragment of its pathway.
Identifiers like mpa:MAP_2377 are KEGG genes, often of other species, which seem to stand in for this genome's matching genes.

1. Androsta-1,4-Diene-3,17-Dione,Nadh:Oxygen Oxidoreductase (9Alpha-Hydroxylating), EC 1.14.13.142
   1,4-Androstadiene-3,17-dione + NADH + O2 + H+ => 9alpha-Hydroxyandrosta-1,4-diene-3,17-dione + H2O + NAD  (cytosol)
   Genes: mpa:MAP_2377 or mfj:MFLOJ_50920 or mshg:MSG_04564 or mxe:MYXE_09820 or mmc:Mmcs_3712 or mit:OCO_05430 or ccup:BKK81_32785 or mchi:AN480_18495

2. 5-androstene-3,17-dione delta5-delta4-isomerase, EC 5.3.3.1
   5-Androstene-3,17-dione <=> Androstenedione  (cytosol)
   Genes: mit:OCO_05450 or hne:HNE_1461 or mmal:CKJ54_05425 or myo:OEM_06060 or nca:Noca_3954 or ntd:EGO55_15950

3. 3-Hydroxy-9,10-Secoandrosta-1,3,5(10)-Triene-9,17-Dione,Fmnh2:Oxygen Oxidoreductase, EC 1.14.14.12
   3-HSA + O2 + FMNH2 => H2O + FMN + 3,4-Dihydroxy-9,10-secoandrosta-1,3,5(10)-triene-9,17-dione  (cytosol)
   Genes: ssyi:EKG83_18725 or mpa:MAP_0497 or mnv:MNVI_11560 or msal:DSM43276_00265 or mmal:CKJ54_02440 or palg:HFP57_15880

4. 3,4-Dihydroxy-9,10-Secoandrosta-1,3,5(10)-Triene-9,17-Dione:Oxygen 4,5-Oxidoreductase (Decyclizing), EC 1.13.11.25
   3,4-Dihydroxy-9,10-secoandrosta-1,3,5(10)-triene-9,17-dione + O2 => 3-Hydroxy-5,9,17-trioxo-4,5:9,10-disecoandrosta-1(10),2-dien-4-oate + H+  (cytosol)
   Genes: mul:MUL_4139 or mnv:MNVI_11570

5. 4,5:9,10-Diseco-3-Hydroxy-5,9,17-Trioxoandrosta-1(10),2-Diene-4-Oate Hydrolase ( (2Z,4Z)-2-Hydroxyhexa-2,4-Dienoate-Forming), EC 3.7.1.17
   H2O + 3-Hydroxy-5,9,17-trioxo-4,5:9,10-disecoandrosta-1(10),2-dien-4-oate => 3-[(3aS,4S,7aS)-7a-methyl-1,5-dioxo-octahydro-1H-inden-4-yl]propanoate + (2Z,4Z)-2-hydroxyhexa-2,4-dienoate + H+  (cytosol)
   Genes: mfj:MFLOJ_40660 or mshg:MSG_03543

6. Cholesterol:oxygen oxidoreductase, EC 1.1.3.6
   Cholesterol + O2 => Cholestenone + H2O2  (cytosol)
   Genes: mav:MAV_4354

7. Cholesterol:Nad+ 3-Oxidoreductase, EC 1.1.1.145, 5.3.3.1
   NAD + Cholesterol <=> NADH + H+ + Cholestenone  (cytosol)
   Genes: mshg:MSG_03923

Subsystem: Steroid degradation